Alanine, aspartate and glutamate metabolism in Clostridium sp. 27_14
Subsystem of 1896979.0 (lanl/friendlyNets), a genome-scale metabolic model of Clostridium sp. 27_14. It holds 5 reactions and 3 genes.
The model file names no subsystems; reactions are grouped by the subsystem or pathway that their identifiers have in BiGG, VMH, KEGG or MetaCyc, so a group may be only a fragment of its pathway.

reaction | equation | compartment | EC | gene rule | PMID
L-glutamine:D-fructose-6-phosphate isomerase (deaminating) | L-Glutamine + D-fructose-6-phosphate <=> D-Glucosamine phosphate + L-Glutamate | cytosol | 2.6.1.16 | OKZ76944.1 | -
L-Glutamate:NADP+ oxidoreductase (deaminating) | H2O + NADP + L-Glutamate <=> NADPH + NH3 + 2-Oxoglutarate + H+ | cytosol | 1.4.1.3, 1.4.1.4 | OKZ78002.1 | -
L-Aspartate:2-oxoglutarate aminotransferase | 2-Oxoglutarate + L-Aspartate <=> Oxaloacetate + L-Glutamate | cytosol | 2.6.1.1 | OKZ78015.1 | -
L-Aspartate:ammonia ligase (AMP-forming) | ATP + NH3 + L-Aspartate => PPi + AMP + 2 H+ + L-Asparagine | cytosol | 6.3.1.1, 6.3.5.4 | - | -
L-glutamine:D-fructose-6-phosphate isomerase (deaminating) | 6-O-phosphonato-beta-D-fructofuranose + L-Glutamine => L-Glutamate + D-Glucosamine phosphate | cytosol | 2.6.1.16 | - | -

Genes: OKZ76944.1, OKZ78002.1, OKZ78015.1